Phenylpropanoid biosynthesis in Bilophila wadsworthia (metagenomic species pangenome msp_0110)
Subsystem of Gut microbiome atlas model msp_0110, a genome-scale metabolic model of Bilophila wadsworthia (metagenomic species pangenome msp_0110). It holds 4 reactions.
The model file names no subsystems; reactions are grouped by the subsystem or pathway that their identifiers have in BiGG, VMH, KEGG or MetaCyc, so a group may be only a fragment of its pathway.

1. phenylacrylic acid decarboxylase (rxn02118), EC 4.1.1.-
   H+ + 4-Coumarate -> CO2 + 4-Vinylphenol  (cytosol)

2. rxn02415, EC 4.1.1.-
   H+ + Caffeate -> CO2 + 3,4-Dihydroxystyrene  (cytosol)

3. beta-D-Glucosyl-2-coumarinate glucohydrolase (rxn03402), EC 3.2.1.21
   H2O + beta-D-Glucosyl-2-coumarinate -> D-Glucose + 2-Coumarinate  (cytosol)

4. S-adenosyl-L-methionine:caffeoyl-CoA 3-O-methyltransferase (rxn04432), EC 2.1.1.104
   S-Adenosyl-L-methionine + 5-Hydroxyferuloyl-CoA <-> S-Adenosyl-homocysteine + H+ + Sinapoyl-CoA  (cytosol)